One subsystem of Pelethosoma_merdigallinarum_corn_gapFilled_adapted (ParkinsonLab/Chicken_microbiome), a genome-scale metabolic model of an organism or community that the file does not name: 14 reactions.
The model file names no subsystems; reactions are grouped by the subsystem or pathway that their identifiers have in BiGG, VMH, KEGG or MetaCyc, so a group may be only a fragment of its pathway.

- H+ + ATP + CMP => ADP + CDP in the cytosol. ATP:CMP phosphotransferase (EC 2.7.4.22, 2.7.4.14, 2.7.4.5), no gene assigned.
- Carbamoylphosphate + L-Aspartate <=> Phosphate + H+ + N-Carbamoyl-L-aspartate in the cytosol. Carbamoyl-phosphate:L-aspartate carbamoyltransferase (EC 2.1.3.2), no gene assigned.
- H2O + S-Dihydroorotate <=> H+ + N-Carbamoyl-L-aspartate in the cytosol. (S)-Dihydroorotate amidohydrolase (EC 3.5.2.3), no gene assigned.
- H+ + ATP + dTMP <=> ADP + dTDP in the cytosol. ATP:dTMP phosphotransferase (EC 2.7.4.12, 2.7.4.13, 2.7.4.9), no gene assigned.
- ATP + dTDP <=> ADP + TTP in the cytosol. ATP:dTDP phosphotransferase (EC 2.7.4.6), no gene assigned.
- H+ + ATP + dUMP <=> ADP + dUDP in the cytosol. ATP:dUMP phosphotransferase (EC 2.7.4.12, 2.7.4.13, 2.7.4.9), no gene assigned.
- ATP + dUDP <=> ADP + dUTP in the cytosol. ATP:dUDP phosphotransferase (EC 2.7.4.6), no gene assigned.
- H+ + NADPH + trdox => NADP + trdrd in the cytosol. NADPH:oxidized-thioredoxin oxidoreductase (EC 1.8.1.9, 1.6.4.5), no gene assigned.
- Fumarate + S-Dihydroorotate => Orotate + Succinate in the cytosol. Fumarate dependent DHORD (EC 1.3.98.1, 1.3.3.1), no gene assigned.
- PRPP + Orotate => PPi + H+ + Orotidylic acid in the cytosol. Orotidine-5'-phosphate:diphosphate phospho-alpha-D-ribosyl-transferase (EC 2.4.2.10), no gene assigned.
- H+ + Orotidylic acid => CO2 + UMP in the cytosol. orotidine-5'-phosphate carboxy-lyase (UMP-forming) (EC 4.1.1.23), no gene assigned.
- H+ + ATP + UMP <=> ADP + UDP in the cytosol. ATP:UMP phosphotransferase (EC 2.7.4.22, 2.7.4.14, 2.7.4.5), no gene assigned.
- ATP + UDP <=> ADP + UTP in the cytosol. ATP:UDP phosphotransferase (EC 2.7.4.6), no gene assigned.
- ATP + NH3 + UTP => Phosphate + 2 H+ + ADP + CTP in the cytosol. UTP:ammonia ligase(ADP-forming) (EC 6.3.4.2), no gene assigned.

Subsystem: Pyrimidine metabolism